Cardiolipin Biosynthesis CL(18:1(9Z)/16:0/20:5(5Z,8Z,11Z,14Z,17Z)/18:4(6Z,9Z,12Z,15Z)) (SMP0291622)

Organism: Mus musculus
Category: Metabolite Pathway / Metabolic

Summary
Cardiolipin (CL) is an important component of the inner mitochondrial membrane where it constitutes about 20% of the total lipid composition. It is essential for the optimal function of numerous enzymes that are involved in mitochondrial energy metabolism (Wikipedia). Cardiolipin biosynthesis occurs mainly in the mitochondria, but there also exists an alternative synthesis route for CDP-diacylglycerol that takes place in the endoplasmic reticulum. This second route may supplement this pathway. All membrane-localized enzymes are coloured dark green in the image. First, dihydroxyacetone phosphate (or glycerone phosphate) from glycolysis is used by the cytosolic enzyme glycerol-3-phosphate dehydrogenase [NAD(+)] to synthesize sn-glycerol 3-phosphate. Second, the mitochondrial outer membrane enzyme glycerol-3-phosphate acyltransferase esterifies an acyl-group to the sn-1 position of sn-glycerol 3-phosphate to form 1-acyl-sn-glycerol 3-phosphate (lysophosphatidic acid or LPA). Third, the enzyme 1-acyl-sn-glycerol-3-phosphate acyltransferase converts LPA into phosphatidic acid (PA or 1,2-diacyl-sn-glycerol 3-phosphate) by esterifying an acyl-group to the sn-2 position of the glycerol backbone. PA is then transferred to the inner mitochondrial membrane to continue cardiolipin synthesis. Fourth, magnesium-dependent phosphatidate cytidylyltransferase catalyzes the conversion of PA into CDP-diacylglycerol. Fifth, CDP-diacylglycerol--glycerol-3-phosphate 3-phosphatidyltransferase synthesizes phosphatidylglycerophosphate (PGP). Sixth, phosphatidylglycerophosphatase and protein-tyrosine phosphatase dephosphorylates PGP to form phosphatidylglycerol (PG). Last, cardiolipin synthase catalyzes the synthesis of cardiolipin by transferring a phosphatidyl group from a second CDP-diacylglycerol to PG. It requires a divalent metal cation cofactor.

Proteins
Glycerol-3-phosphate dehydrogenase [NAD(+)], cytoplasmic (Gpd1, P13707); Glycerol-3-phosphate dehydrogenase [NAD(+)], cytoplasmic (Gpd1, Q5DTS5); 1-Acyl-sn-glycerol-3-phosphate acyltransferase epsilon (Agpat5, Q9D1E8); 1-acyl-sn-glycerol-3-phosphate acyltransferase epsilon (Agpat5, Q8CGN6); Phosphatidate cytidylyltransferase 2 (Cds2, Q99L43); Phosphatidate cytidylyltransferase 2 (Cds2, Q6NSU1); CDP-diacylglycerol--glycerol-3-phosphate 3-phosphatidyltransferase, mitochondrial (Pgs1, Q8BHF7); CDP-diacylglycerol--glycerol-3-phosphate 3-phosphatidyltransferase, mitochondrial (Pgs1, Q8R4R7); Phosphatidylglycerophosphatase and protein-tyrosine phosphatase 1 (Ptpmt1, Q66GT5); Phosphatidylglycerophosphatase and protein-tyrosine phosphatase 1 (Ptpmt1, Q9D622); Glycerol-3-phosphate acyltransferase; Cardiolipin synthase

Genes in the diagram
Gpam, Crls1

Metabolites
CDP-DG(18:1(9Z)/16:0); Coenzyme A; Cytidine monophosphate; Cytidine triphosphate; Dihydroxyacetone phosphate; Glycerol 3-phosphate; Hydrogen Ion; LysoPA(18:1(9Z)/0:0); NAD; NADH; Oleoyl-CoA; PA(18:1(9Z)/16:0); PG(16:0/16:0); PGP(18:1(9Z)/16:0); Phosphate; Pyrophosphate; Water

Reactions among these elements
1. Cytidine triphosphate + PA(18:1(9Z)/16:0) => Pyrophosphate + CDP-DG(18:1(9Z)/16:0); enzyme: Phosphatidate cytidylyltransferase 2 (Cds2)
2. Dihydroxyacetone phosphate + NADH => Glycerol 3-phosphate + NAD; enzyme: Glycerol-3-phosphate dehydrogenase [NAD(+)], cytoplasmic (Gpd1)
3. CDP-DG(18:1(9Z)/16:0) + Glycerol 3-phosphate => PGP(18:1(9Z)/16:0) + Cytidine monophosphate; enzyme: CDP-diacylglycerol--glycerol-3-phosphate 3-phosphatidyltransferase, mitochondrial (Pgs1)
4. Oleoyl-CoA + Glycerol 3-phosphate => Coenzyme A + LysoPA(18:1(9Z)/0:0); enzyme: Glycerol-3-phosphate acyltransferase (Gpam), glycerol-3-phosphate acyltransferase

References
PMID 3027100, PMID 3755721, PMID 3015943, PMID 1721057, PMID 16682971, PMID 16141072